One subsystem of Lactobacillus brevis TMW 1.313 (Tjmoutinho/Lactobacillus), a genome-scale metabolic model of Levilactobacillus brevis: 3 reactions and 2 genes.
The model file names no subsystems; reactions are grouped by the subsystem or pathway that their identifiers have in BiGG, VMH, KEGG or MetaCyc, so a group may be only a fragment of its pathway.

1. (R,R)-Butane-2,3-diol:NAD+ oxidoreductase, EC 1.1.1.4
   NAD + BDOH <-> NADH + H+ + ACTN  (cytosol)
   Genes: 1580__SBML_DOT4SBML_DOT__peg_._633

2. (R)-Acetoin racemase, EC 5.1.2.4
   ACTN <-> (S)-Acetoin  (cytosol)
   Genes: 1580__SBML_DOT4SBML_DOT__peg_._2076

3. Acetoin:NAD+ oxidoreductase, EC 1.1.1.-, 1.1.1.304, 1.1.1.5
   NAD + ACTN <-> NADH + H+ + DTYL  (cytosol)
   Genes: 1580__SBML_DOT4SBML_DOT__peg_._633

Genes: 1580__SBML_DOT4SBML_DOT__peg_._633, 1580__SBML_DOT4SBML_DOT__peg_._2076

Subsystem: Butanoate metabolism